Path2Models BMID000000140502: Valine, leucine and isoleucine degradation
Organism: Streptococcus thermophilus (strain ATCC BAA-491 / LMD-9)
14 reactions and 9 genes.
The model assigns no subsystems; reactions are grouped by the KEGG pathway of their KEGG reaction, so a group may be only a fragment of its pathway. Arrows are two-way because the pipeline did not curate directions.

1. L-Isoleucine:oxygen oxidoreductase (deaminating), EC 1.4.3.2
   H2O + L-isoleucine zwitterion + dioxygen ⇌ NH4(+) + hydrogen peroxide + (S)-3-methyl-2-oxovalerate  (intracellular)
   Genes: STER_0635

2. L-Isoleucine:2-oxoglutarate aminotransferase, EC 2.6.1.42, 2.6.1.67
   2-oxoglutarate + L-isoleucine zwitterion ⇌ (S)-3-methyl-2-oxovalerate + L-glutamate  (intracellular)
   Genes: STER_0635 or MetaCyc_GJ9F_635_MONOMER

3. R07603, EC 1.2.4.4
   2 H(+) + (S)-3-methyl-2-oxovalerate + Thiamine diphosphate ⇌ CO(2) + 2-Methyl-1-hydroxybutyl-TPP  (intracellular)
   Genes: STER_1033

4. R07604, EC 1.2.4.4
   H(+) + [Dihydrolipoyllysine-residue (2-methylpropanoyl)transferase] S-(2-methylbutanoyl)dihydrolipoyllysine + Thiamine diphosphate ⇌ 2-Methyl-1-hydroxybutyl-TPP + Enzyme N6-(lipoyl)lysine  (intracellular)
   Genes: STER_1033

5. enzyme N6-(dihydrolipoyl)lysine:NAD+ oxidoreductase, EC 1.8.1.4
   H(+) + NADH(2-) + Enzyme N6-(lipoyl)lysine ⇌ dihydrolipoylprotein + NAD(+)  (intracellular)
   Genes: STER_1033 or STER_1034 or STER_1035 or STER_1036

6. (S)-2-methylbutanoyl-CoA:enzyme N6-(dihydrolipoyl)lysine S-(2-methylbutanoyl)transferase, EC 2.3.1.168
   dihydrolipoylprotein + 2-methylbutanoyl-CoA ⇌ CoA + [Dihydrolipoyllysine-residue (2-methylpropanoyl)transferase] S-(2-methylbutanoyl)dihydrolipoyllysine  (intracellular)
   Genes: STER_1033

7. L-leucine:NAD+ oxidoreductase (deaminating), EC 1.4.1.9
   H(+) + NADH(2-) + NH4(+) + 4-methyl-2-oxopentanoate ⇌ L-leucine zwitterion + H2O + NAD(+)  (intracellular)
   Genes: STER_0635

8. L-Leucine:2-oxoglutarate aminotransferase, EC 2.6.1.42, 2.6.1.6, 2.6.1.67
   4-methyl-2-oxopentanoate + L-glutamate ⇌ L-leucine zwitterion + 2-oxoglutarate  (intracellular)
   Genes: STER_0635 or MetaCyc_GJ9F_635_MONOMER

9. L-Valine:2-oxoglutarate aminotransferase, EC 2.6.1.42, 2.6.1.6
   3-methyl-2-oxobutanoate + L-glutamate ⇌ L-valine zwitterion + 2-oxoglutarate  (intracellular)
   Genes: STER_0635 or STER_1600 or MetaCyc_GJ9F_635_MONOMER

10. L-3-amino-isobutanoate:2-oxoglutarate aminotransferase, EC 2.6.1.22
   2-oxoglutarate + (S)-3-aminoisobutyric acid zwitterion ⇌ L-glutamate + (S)-methylmalonate semialdehyde  (intracellular)
   Genes: MetaCyc_GJ9F_503_MONOMER

11. 3-Hydroxy-2-methylpropanoate:NAD+ oxidoreductase, EC 1.1.1.31, 1.1.1.35
   3-hydroxy-2-isobutyrate + NAD(+) ⇌ H(+) + NADH(2-) + (S)-methylmalonate semialdehyde  (intracellular)

12. L-Valine:NAD+ oxidoreductase(deaminating), EC 1.4.1.23, 1.4.1.9
   H(+) + NADH(2-) + NH4(+) + 3-methyl-2-oxobutanoate ⇌ L-valine zwitterion + H2O + NAD(+)  (intracellular)
   Genes: STER_0635 or STER_1600

13. acetyl-CoA:acetoacetyl-CoA C-acetyltransferase (thioester-hydrolysing, carboxymethyl-forming), EC 2.3.3.10, 4.1.3.5
   H(+) + CoA + (3S)-3-hydroxy-3-methylglutaryl-CoA(5-) ⇌ acetoacetyl-CoA(4-) + H2O + acetyl-CoA(4-)  (intracellular)
   Genes: STER_0621

14. (S)-3-hydroxy-3-methylglutaryl-CoA acetoacetate-lyase (acetyl-CoA-forming), EC 4.1.3.4
   acetoacetate + acetyl-CoA(4-) ⇌ (3S)-3-hydroxy-3-methylglutaryl-CoA(5-)  (intracellular)